Cardiolipin Biosynthesis CL(16:0/18:1(9Z)/18:4(6Z,9Z,12Z,15Z)/22:5(4Z,7Z,10Z,13Z,16Z)) (SMP0206250)

Organism: Homo sapiens
Category: Metabolite Pathway / Metabolic

Summary
Cardiolipin (CL) is an important component of the inner mitochondrial membrane where it constitutes about 20% of the total lipid composition. It is essential for the optimal function of numerous enzymes that are involved in mitochondrial energy metabolism (Wikipedia). Cardiolipin biosynthesis occurs mainly in the mitochondria, but there also exists an alternative synthesis route for CDP-diacylglycerol that takes place in the endoplasmic reticulum. This second route may supplement this pathway. All membrane-localized enzymes are coloured dark green in the image. First, dihydroxyacetone phosphate (or glycerone phosphate) from glycolysis is used by the cytosolic enzyme glycerol-3-phosphate dehydrogenase [NAD(+)] to synthesize sn-glycerol 3-phosphate. Second, the mitochondrial outer membrane enzyme glycerol-3-phosphate acyltransferase esterifies an acyl-group to the sn-1 position of sn-glycerol 3-phosphate to form 1-acyl-sn-glycerol 3-phosphate (lysophosphatidic acid or LPA). Third, the enzyme 1-acyl-sn-glycerol-3-phosphate acyltransferase converts LPA into phosphatidic acid (PA or 1,2-diacyl-sn-glycerol 3-phosphate) by esterifying an acyl-group to the sn-2 position of the glycerol backbone. PA is then transferred to the inner mitochondrial membrane to continue cardiolipin synthesis. Fourth, magnesium-dependent phosphatidate cytidylyltransferase catalyzes the conversion of PA into CDP-diacylglycerol. Fifth, CDP-diacylglycerol--glycerol-3-phosphate 3-phosphatidyltransferase synthesizes phosphatidylglycerophosphate (PGP). Sixth, phosphatidylglycerophosphatase and protein-tyrosine phosphatase dephosphorylates PGP to form phosphatidylglycerol (PG). Last, cardiolipin synthase catalyzes the synthesis of cardiolipin by transferring a phosphatidyl group from a second CDP-diacylglycerol to PG. It requires a divalent metal cation cofactor.

Reactions among these elements
1. Dihydroxyacetone phosphate + NADH => Glycerol 3-phosphate + NAD; catalysed by Glycerol-3-phosphate dehydrogenase [NAD(+)], cytoplasmic (GPD1)
2. LysoPA(16:0/0:0) + Oleoyl-CoA => PA(16:0/18:1(9Z)) + Coenzyme A; catalysed by 1-Acyl-sn-glycerol-3-phosphate acyltransferase epsilon (AGPAT5)
3. Cytidine triphosphate + PA(16:0/18:1(9Z)) => Pyrophosphate + CDP-DG(16:0/18:1(9Z)); catalysed by Phosphatidate cytidylyltransferase 2 (CDS2)
4. CDP-DG(16:0/18:1(9Z)) + Glycerol 3-phosphate => PGP(16:0/18:1(9Z)) + Cytidine monophosphate; catalysed by CDP-diacylglycerol--glycerol-3-phosphate 3-phosphatidyltransferase, mitochondrial (PGS1)

Proteins
Glycerol-3-phosphate dehydrogenase [NAD(+)], cytoplasmic (GPD1, P21695); 1-Acyl-sn-glycerol-3-phosphate acyltransferase epsilon (AGPAT5, Q9NUQ2); Phosphatidate cytidylyltransferase 2 (CDS2, O95674); CDP-diacylglycerol--glycerol-3-phosphate 3-phosphatidyltransferase, mitochondrial (PGS1, Q32NB8); Phosphatidylglycerophosphatase and protein-tyrosine phosphatase 1 (PTPMT1, Q8WUK0); Cardiolipin synthase (CRLS1, Q9UJA2); Glycerol-3-phosphate acyltransferase

Genes in the diagram
GPAM

Metabolites
CDP-DG(16:0/18:1(9Z)); Coenzyme A; Cytidine monophosphate; Cytidine triphosphate; Dihydroxyacetone phosphate; Glycerol 3-phosphate; Hydrogen Ion; LysoPA(16:0/0:0); NAD; NADH; Oleoyl-CoA; PA(16:0/18:1(9Z)); PG(16:0/16:0); PGP(16:0/18:1(9Z)); Phosphate; Pyrophosphate; Water

References
PMID 16678169, PMID 21173190, PMID 22409430, PMID 18238778, PMID 24549054, PMID 7772607, PMID 14702039, PMID 17974005